One subsystem of p-thermo_repair (HaijiaoShi/BIM), a genome-scale metabolic model of an organism or community that the file does not name: 58 reactions and 43 genes.

reaction | equation | compartment | EC | gene rule | PMID
L-Aspartic acid:oxygen oxidoreductase (deaminating) | L-Aspartate + H2O + Oxygen => H2O2 + Ammonium + Oxaloacetate | cytosol | 1.4.3.2, 1.4.3.16 | RTMO03769 | -
Acetaldehyde:NAD+ oxidoreductase | Acetaldehyde + H2O + NAD+ => Acetate + 2 H+ + NADH | cytosol | 1.2.1.3 | RTMO02613 or RTMO03923 or RTMO02577 or RTMO02625 or RTMO03151 or RTMO00551 or RTMO01884 | -
(R)-Methylmalonyl-CoA CoA-carbonylmutase | 5 H+ + Succinyl-CoA => L-Methylmalonyl-CoA | cytosol | 5.4.99.2 | RTMO04208 or RTMO03806 or RTMO01135 | -
Methylmalonyl-CoA epimerase | 4 H+ + (S)-2-Methyl-3-oxopropanoyl-CoA <=> L-Methylmalonyl-CoA | cytosol | 5.1.99.1 | RTMO01130 | -
(S)-Methylmalonate semialdehyde:NAD+ oxidoreductase (CoA-propanoylating) | CoA + (S)-Methylmalonate semialdehyde + NAD+ => CO2 + NADH + Propanoyl-CoA | cytosol | 1.2.1.27 | RTMO01648 or RTMO01382 | -
propanoyl-CoA:electron-transfer flavoprotein 2,3-oxidoreductase | FAD + 3 H+ + Propanoyl-CoA <=> FADH2 + Propenoyl-CoA | cytosol | 1.3.8.7 | RTMO01925 or RTMO01260 | -
propanoyl-CoA:carbon-dioxide ligase (ADP-forming) | ATP + HCO3- + Propanoyl-CoA => ADP + H+ + (S)-2-Methyl-3-oxopropanoyl-CoA + Orthophosphate | cytosol | 6.4.1.3 | RTMO03335 or RTMO03340 | -
butanoyl-CoA:electron-transfer flavoprotein 2,3-oxidoreductase | Butanoyl-CoA + FAD => Crotonoyl-CoA + FADH2 | cytosol | 1.3.8.1 | RTMO02304 or RTMO01260 or RTMO00865 or RTMO01925 | -
enoyl-CoA hydratase | Crotonoyl-CoA + H2O + 3 H+ => 3-Hydroxybutanoyl-CoA | cytosol | 4.2.1.17 | RTMO02614 or RTMO01440 or RTMO02615 or RTMO02306 | -
(S)-3-hydroxybutanoyl-CoA hydro-lyase | (S)-3-Hydroxybutanoyl-CoA <=> Crotonoyl-CoA + H2O | cytosol | 4.2.1.17 | RTMO05997 | -
(S)-3-hydroxy-3-methylglutaryl-CoA acetoacetate-lyase (acetyl-CoA-forming) | (S)-3-Hydroxy-3-methylglutaryl-CoA => Acetoacetate + Acetyl-CoA + H+ | cytosol | 4.1.3.4 | RTMO03337 | -
Acetoacetate:CoA ligase (AMP-forming) | Acetoacetate + ATP + CoA + H+ => Acetoacetyl-CoA + AMP + Pyrophosphate | cytosol | 6.2.1.16 | RTMO01944 | -
Acetyl-CoA:acetyl-CoA C-acetyltransferase | 2 Acetyl-CoA + H+ <=> Acetoacetyl-CoA + CoA | cytosol | 2.3.1.9 | RTMO01628 or RTMO00176 | -
(S)-3-Hydroxybutanoyl-CoA:NAD+ oxidoreductase | (S)-3-Hydroxybutanoyl-CoA + NAD+ <=> Acetoacetyl-CoA + H+ + NADH | cytosol | 1.1.1.35 | RTMO02306 | -
butanoyl-CoA:acetyl-CoA C-butanoyltransferase | Acetyl-CoA + Butanoyl-CoA <=> 3-Oxohexanoyl-CoA + CoA | cytosol | 2.3.1.9, 2.3.1.16 | RTMO02611 or RTMO00176 or RTMO02305 or RTMO01628 or RTMO03780 | -
(S)-hydroxyhexanoyl-CoA:NAD+ oxidoreductase | (S)-Hydroxyhexanoyl-CoA + NAD+ <=> 3-Oxohexanoyl-CoA + H+ + NADH | cytosol | 1.1.1.35, 1.1.1.211 | RTMO02306 | -
Octanoyl-CoA:acetyl-CoA C-acyltransferase | Acetyl-CoA + Octanoyl-CoA <=> 3-Oxodecanoyl-CoA + CoA | cytosol | 2.3.1.16 | RTMO02305 or RTMO02611 or RTMO03780 | -
(S)-hydroxydecanoyl-CoA:NAD+ oxidoreductase | (S)-Hydroxydecanoyl-CoA + NAD+ <=> 3-Oxodecanoyl-CoA + H+ + NADH | cytosol | 1.1.1.35, 1.1.1.211 | RTMO02306 | -
Lauroyl-CoA:acetyl-CoA C-acyltransferase | Acetyl-CoA + Lauroyl-CoA <=> 3-Oxotetradecanoyl-CoA + CoA | cytosol | 2.3.1.16 | RTMO02305 or RTMO02611 or RTMO03780 | -
(S)-3-Hydroxytetradecanoyl-CoA:NAD+ oxidoreductase | (S)-3-Hydroxytetradecanoyl-CoA + NAD+ <=> 3-Oxotetradecanoyl-CoA + H+ + NADH | cytosol | 1.1.1.35, 1.1.1.211 | RTMO02306 | -
Decanoyl-CoA:acetyl-CoA C-acyltransferase | Acetyl-CoA + Decanoyl-CoA <=> 3-Oxododecanoyl-CoA + CoA | cytosol | 2.3.1.16 | RTMO02611 or RTMO03780 or RTMO02305 | -
(S)-3-hydroxydodecanoyl-CoA:NAD+ oxidoreductase | (S)-3-Hydroxydodecanoyl-CoA + NAD+ <=> 3-Oxododecanoyl-CoA + H+ + NADH | cytosol | 1.1.1.35, 1.1.1.211 | RTMO02306 | -
Hexanoyl-CoA:acetyl-CoA C-acyltransferase | Acetyl-CoA + Hexanoyl-CoA <=> 3-Oxooctanoyl-CoA + CoA | cytosol | 2.3.1.16 | RTMO02305 or RTMO03780 or RTMO02611 | -
(S)-hydroxyoctanoyl-CoA:NAD+ oxidoreductase | (S)-Hydroxyoctanoyl-CoA + NAD+ <=> 3-Oxooctanoyl-CoA + H+ + NADH | cytosol | 1.1.1.35, 1.1.1.211 | RTMO02306 | -
D-Glyceraldehyde:NAD+ oxidoreductase | D-Glyceraldehyde + H2O + NAD+ <=> D-Glycerate + 2 H+ + NADH | cytosol | 1.2.1.3 | RTMO02625 or RTMO02613 or RTMO01884 or RTMO03151 or RTMO00551 or RTMO03923 or RTMO02577 | -
4-Aminobutyraldehyde:NAD+ oxidoreductase | 4-Aminobutanal + H2O + NADP+ => 4-Aminobutanoate + 2 H+ + NADPH | cytosol | 1.2.1.3 | RTMO03923 or RTMO02577 or RTMO02613 or RTMO03151 or RTMO02625 or RTMO01884 or RTMO00551 | -
3-Hydroxy-2-methylpropanoate:NAD+ oxidoreductase | 3-Hydroxy-2-methylpropanoate + NAD+ <=> 2-Methyl-3-oxopropanoate + H+ + NADH | cytosol | 1.1.1.31 | RTMO00869 or RTMO01838 | -
2-Methyl-3-oxopropanoate:NAD+ oxidoreductase (CoA-propanoylating) | 2-Methyl-3-oxopropanoate + CoA + H+ + NAD+ => CO2 + NADH + Propanoyl-CoA | cytosol | 1.2.1.27 | RTMO01648 or RTMO01382 | -
dihydrolipoylprotein:NAD+ oxidoreductase | Dihydrolipoylprotein + NAD+ => H+ + Lipoylprotein + NADH | cytosol | 1.8.1.4 | RTMO00135 or RTMO01152 or RTMO00827 | -
(S)-Methylmalonate semialdehyde:NAD+ oxidoreductase | H2O + (S)-Methylmalonate semialdehyde + NAD+ => H+ + Methylmalonate + NADH | cytosol | 1.2.1.3 | RTMO03151 or RTMO00551 or RTMO03923 or RTMO02577 or RTMO02625 or RTMO02613 or RTMO01884 | -
methylmalonate:CoA ligase (AMP-forming) | ATP + CoA + 3 H+ + Methylmalonate => AMP + L-Methylmalonyl-CoA + Pyrophosphate | cytosol | 6.2.1.- | RTMO00000 | -
(S)-3-Hydroxydodecanoyl-CoA hydro-lyase | (S)-3-Hydroxydodecanoyl-CoA <=> H2O + 2-trans-Dodecenoyl-CoA | cytosol | 4.2.1.17, 4.2.1.74 | RTMO02614 or RTMO02615 or RTMO02306 or RTMO01440 | -
(2S,3S)-3-hydroxy-2-methylbutanoyl-CoA:NAD+ oxidoreductase | (2S,3S)-3-Hydroxy-2-methylbutanoyl-CoA + NAD+ <=> 2-Methylacetoacetyl-CoA + H+ + NADH | cytosol | 1.1.1.178 | RTMO02306 | -
acetyl-CoA:propanoyl-CoA 2-C-acetyltransferase | 2-Methylacetoacetyl-CoA + CoA => Acetyl-CoA + Propanoyl-CoA | cytosol | 2.3.1.9, 2.3.1.16 | RTMO00176 or RTMO02611 or RTMO02305 or RTMO03780 or RTMO01628 | -
(2S,3S)-3-Hydroxy-2-methylbutanoyl-CoA hydro-liase | (2S,3S)-3-Hydroxy-2-methylbutanoyl-CoA => 2-Methylbut-2-enoyl-CoA + H2O | cytosol | 4.2.1.17 | RTMO02614 or RTMO02615 or RTMO02306 or RTMO01440 | -
(S)-2-methylbutanoyl-CoA:acceptor 2,3-oxidoreductase | FAD + (S)-2-Methylbutanoyl-CoA <=> 2-Methylbut-2-enoyl-CoA + FADH2 + 3 H+ | cytosol | 1.3.8.1, 1.3.8.7, 1.3.99.12 | RTMO01260 or RTMO01925 | -
(S)-3-Hydroxyhexadecanoyl-CoA:NAD+ oxidoreductase | (S)-3-Hydroxyhexadecanoyl-CoA + NAD+ <=> 3-Oxopalmitoyl-CoA + H+ + NADH | cytosol | 1.1.1.35, 1.1.1.211 | RTMO02306 | -
(S)-3-Hydroxyhexadecanoyl-CoA hydro-lyase | (S)-3-Hydroxyhexadecanoyl-CoA <=> H2O + trans-Hexadec-2-enoyl-CoA | cytosol | 4.2.1.17, 4.2.1.74 | RTMO01440 or RTMO02306 or RTMO02614 or RTMO02615 | -
(S)-3-Hydroxytetradecanoyl-CoA hydro-lyase | (S)-3-Hydroxytetradecanoyl-CoA <=> H2O + trans-Tetradec-2-enoyl-CoA | cytosol | 4.2.1.17, 4.2.1.74 | RTMO02614 or RTMO01440 or RTMO02306 or RTMO02615 | -
(S)-Hydroxydecanoyl-CoA hydro-lyase | (S)-Hydroxydecanoyl-CoA + 3 H+ <=> trans-Dec-2-enoyl-CoA + H2O | cytosol | 4.2.1.17, 4.2.1.74 | RTMO02306 or RTMO01440 or RTMO02614 or RTMO02615 | -
(S)-Hydroxyoctanoyl-CoA hydro-lyase | (S)-Hydroxyoctanoyl-CoA <=> H2O + trans-Oct-2-enoyl-CoA | cytosol | 4.2.1.17, 4.2.1.74 | RTMO02614 or RTMO02306 or RTMO02615 or RTMO01440 | -
(S)-Hydroxyhexanoyl-CoA hydro-lyase | (S)-Hydroxyhexanoyl-CoA <=> H2O + trans-Hex-2-enoyl-CoA | cytosol | 4.2.1.17, 4.2.1.74 | RTMO01440 or RTMO02614 or RTMO02306 or RTMO02615 | -
L-leucine:NAD+ oxidoreductase (deaminating) | H2O + L-Leucine + NAD+ => 4-Methyl-2-oxopentanoate + H+ + NADH + Ammonium | cytosol | 1.4.1.9 | RTMO01154 | -
L-Leucine:2-oxoglutarate aminotransferase | 4-Methyl-2-oxopentanoate + L-Glutamate => 2-Oxoglutarate + L-Leucine | cytosol | 2.6.1.6, 2.6.1.42 | RTMO02713 | -
L-Valine:2-oxoglutarate aminotransferase | 3-Methyl-2-oxobutanoic + L-Glutamate <=> 2-Oxoglutarate + L-Valine | cytosol | 2.6.1.42 | RTMO02713 | -
L-Isoleucine:2-oxoglutarate aminotransferase | (S)-3-Methyl-2-oxopentanoic + L-Glutamate <=> 2-Oxoglutarate + L-Isoleucine | cytosol | 2.6.1.42 | RTMO02713 | -
L-Isoleucine:NAD+ oxidoreductase(deaminating) | H2O + L-Isoleucine + NAD+ => (S)-3-Methyl-2-oxopentanoic + H+ + NADH + Ammonium | cytosol | 1.4.1.9 | RTMO01154 | -
3-methyl-2-oxobutanoate dehydrogenase (2-methylpropanoyl-transferring) | (S)-3-Methyl-2-oxopentanoic + H+ + Thiamine diphosphate => 2-Methyl-1-hydroxybutyl-ThPP + CO2 | cytosol | 1.2.4.4 | RTMO01150 or RTMO01149 | -
3-methyl-2-oxobutanoate dehydrogenase (2-methylpropanoyl-transferring) | 2-Methyl-1-hydroxybutyl-ThPP + Enzyme N6-(lipoyl)lysine => S-(2-Methylbutanoyl)-dihydrolipoamide-E + Thiamine diphosphate | cytosol | 1.2.4.4 | RTMO01150 or RTMO01149 | -
(S)-2-methylbutanoyl-CoA:enzyme N6-(dihydrolipoyl)lysine S-(2-methylbutanoyl)transferase | CoA + 4 H+ + S-(2-Methylbutanoyl)-dihydrolipoamide-E => Dihydrolipoamide-E + (S)-2-Methylbutanoyl-CoA | cytosol | 2.3.1.168 | RTMO01147 | -
enzyme N6-(dihydrolipoyl)lysine:NAD+ oxidoreductase | Dihydrolipoamide-E + NAD+ <=> H+ + Enzyme N6-(lipoyl)lysine + NADH | cytosol | 1.8.1.4 | RTMO00135 or RTMO00827 or RTMO01152 | -
3-methyl-2-oxobutanoate dehydrogenase (2-methylpropanoyl-transferring) | 2-Methyl-1-hydroxypropyl-ThPP + Enzyme N6-(lipoyl)lysine => Enzyme N6-(S-[2-methylpropanoyl]dihydrolipoyl)lysine + Thiamine diphosphate | cytosol | 1.2.4.4 | RTMO01150 or RTMO01149 | -
2-methylpropanoyl-CoA:enzyme N6-(dihydrolipoyl)lysine S-(2-methylpropanoyl)transferase | CoA + Enzyme N6-(S-[2-methylpropanoyl]dihydrolipoyl)lysine + H+ => Dihydrolipoamide-E + 2-Methylpropanoyl-CoA | cytosol | 2.3.1.168 | RTMO01147 | -
3-methyl-2-oxobutanoate dehydrogenase (2-methylpropanoyl-transferring) | 3-Methyl-2-oxobutanoic + H+ + Thiamine diphosphate => 2-Methyl-1-hydroxypropyl-ThPP + CO2 | cytosol | 1.2.4.4 | RTMO01150 or RTMO01149 | -
3-methyl-2-oxobutanoate dehydrogenase (2-methylpropanoyl-transferring) | 4-Methyl-2-oxopentanoate + H+ + Thiamine diphosphate => 3-Methyl-1-hydroxybutyl-ThPP + CO2 | cytosol | 1.2.4.4 | RTMO01149 or RTMO01150 | -
3-methyl-2-oxobutanoate dehydrogenase (2-methylpropanoyl-transferring) | 3-Methyl-1-hydroxybutyl-ThPP + Enzyme N6-(lipoyl)lysine => [Dihydrolipoyllysine-residue-(2-methylpropanoyl)transferase]-S-(3-methylbutanoyl)dihydrolipoyllysine + Thiamine diphosphate | cytosol | 1.2.4.4 | RTMO01150 or RTMO01149 | -
3-methylbutanoyl-CoA:enzyme N6-(dihydrolipoyl)lysine S-(3-methylbutanoyl)transferase | CoA + [Dihydrolipoyllysine-residue-(2-methylpropanoyl)transferase]-S-(3-methylbutanoyl)dihydrolipoyllysine + H+ => Dihydrolipoamide-E + 3-Methylbutanoyl-CoA | cytosol | 2.3.1.168 | RTMO01147 | -
L-valine:NAD+ oxidoreductase(deaminating) | H2O + NAD+ + L-Valine => 3-Methyl-2-oxobutanoic + H+ + NADH + Ammonium | cytosol | 1.4.1.23 | RTMO01154 | -

Subsystem: 00280 - Valine, leucine and isoleucine degradation